Xenobiotic tolerance in an organism or community that the file does not name
Subsystem of SRR9275369.asm1 (Gibbons-Lab/2021_microbiome_course_data), a genome-scale metabolic model of an organism or community that the file does not name. It holds 10 reactions and 1 gene.
The model file names no subsystems; reactions are grouped by the subsystem or pathway that their identifiers have in BiGG, VMH, KEGG or MetaCyc, so a group may be only a fragment of its pathway.

1. TNT nitroreductase 4 Hydroxylamino 2 6 dinitrotoluene
   H+ + 2 Nicotinamide adenine dinucleotide phosphate - reduced + 2 4 6 Trinitrotoluene -> 4 Hydroxylamino 2 6 dinitrotoluene + H2O + 2 Nicotinamide adenine dinucleotide phosphate  (cytosol)
   Genes: k141_21_28

2. 2 4 6 dinitrotoluene meisenheimer dihydrideTNT derived hydroxylamines condensation
   4 Hydroxylamino 2 6 dinitrotoluene + 2 4 6 trinitrotoluene Meisenheimer dihydride complex -> N N bis 3 5 dinitrotolyl amine + H2O + Nitrite  (cytosol)
   Genes: none (spontaneous)

3. N N bis 3 5 dinitrotolyl  amine extrusion pump
   N N bis 3 5 dinitrotolyl amine [cytosol] + H+ [periplasm] -> N N bis 3 5 dinitrotolyl amine [extracellular space] + H+ [cytosol]

4. TNT nitroreductase 4 Hydroxylamino 2 6 dinitrotoluene
   H+ + 2 Nicotinamide adenine dinucleotide - reduced + 2 4 6 Trinitrotoluene -> 4 Hydroxylamino 2 6 dinitrotoluene + H2O + 2 Nicotinamide adenine dinucleotide  (cytosol)
   Genes: k141_21_28

5. TNT nitroreductase 2 Hydroxylamino 4 6 dinitrotoluene
   H+ + 2 Nicotinamide adenine dinucleotide phosphate - reduced + 2 4 6 Trinitrotoluene -> 2 Hydroxylamino 4 6 dinitrotoluene + H2O + 2 Nicotinamide adenine dinucleotide phosphate  (cytosol)
   Genes: k141_21_28

6. 2 4 6 dinitrotoluene meisenheimer dihydrideTNT derived hydroxylamines condensation
   2 Hydroxylamino 4 6 dinitrotoluene + 2 4 6 trinitrotoluene Meisenheimer dihydride complex -> N 2 methyl 3 5 dinitrophenyl 4 methyl 3 5 dinitroaniline + H2O + Nitrite  (cytosol)
   Genes: none (spontaneous)

7. N  2 methyl 3 5 dinitrophenyl  4 methyl 3 5 dinitroaniline extrusion pump
   N 2 methyl 3 5 dinitrophenyl 4 methyl 3 5 dinitroaniline [cytosol] + H+ [periplasm] -> N 2 methyl 3 5 dinitrophenyl 4 methyl 3 5 dinitroaniline [extracellular space] + H+ [cytosol]

8. TNT nitroreductase 2 Hydroxylamino 4 6 dinitrotoluene
   H+ + 2 Nicotinamide adenine dinucleotide - reduced + 2 4 6 Trinitrotoluene -> 2 Hydroxylamino 4 6 dinitrotoluene + H2O + 2 Nicotinamide adenine dinucleotide  (cytosol)
   Genes: k141_21_28

9. TNT nitroreductase Meisenheimer monohydride complex forming
   H+ + Nicotinamide adenine dinucleotide phosphate - reduced + 2 2 4 6 Trinitrotoluene -> Nicotinamide adenine dinucleotide phosphate + 2 2 4 6 Trinitrotoluene Meisenheimer monohydride complex  (cytosol)
   Genes: k141_21_28

10. TNT nitroreductase Meisenheimer dihydride complex forming
   H+ + Nicotinamide adenine dinucleotide phosphate - reduced + 2 2 4 6 Trinitrotoluene Meisenheimer monohydride complex -> Nicotinamide adenine dinucleotide phosphate + 2 2 4 6 trinitrotoluene Meisenheimer dihydride complex  (cytosol)
   Genes: k141_21_28